phenylalanine synthesis, tyrosine synthesis in Arabidopsis thaliana
Subsystem of ArabidopsisCoreModel (emilpaulitz/PCM), a genome-scale metabolic model of Arabidopsis thaliana. It holds 3 reactions and 2 genes.

1. CHR mutase (No1)
   Chorismate [chloroplast] + 7.6947e-07 prot_Q9S7H4 [cytosol] => Prephenate [chloroplast]
   Genes: CM2 [AT5G10870]

2. Glu:PRE aminotransferase (No1)
   L-Glutamate [chloroplast] + Prephenate [chloroplast] + 1.3889e-06 prot_Q9SIE1 [cytosol] => 2-Oxoglutarate [chloroplast] + L-Arogenate [chloroplast]
   Genes: AAT [AT2G22250]

3. Glu:PRE aminotransferase (reversible) (No1)
   2-Oxoglutarate [chloroplast] + L-Arogenate [chloroplast] + 1.2801e-06 prot_Q9SIE1 [cytosol] => L-Glutamate [chloroplast] + Prephenate [chloroplast]
   Genes: AAT [AT2G22250]